One subsystem of 1512.95 (emmamglass/ProbioticsAndWomensHealth), a genome-scale metabolic model of [Clostridium] symbiosum: 3 reactions and 3 genes.
The model file names no subsystems; reactions are grouped by the subsystem or pathway that their identifiers have in BiGG, VMH, KEGG or MetaCyc, so a group may be only a fragment of its pathway.
Gene identifiers with a prefix, such as tum:CBW65_12685, appear to be sequence matches in KEGG and can belong to other species.

reaction | equation | compartment | EC | gene rule | PMID
(2-Aminoethyl)phosphonate:pyruvate aminotransferase | Ciliatine + Pyruvate <=> Phosphonoacetaldehyde + L-Alanine | cytosol | 2.6.1.37 | tum:CBW65_12685 | -
Phosphonoacetate phosphonohydrolase | Fosfonet + H2O => Phosphate + Acetate + H+ | cytosol | 3.11.1.2 | ped:ING2D1G_1557 | -
acetyl-CoA:demethylphosphinothricin N-acetyltransferase | Demethylphosphinothricin + Acetyl-CoA <=> N-Adpt + CoA + H+ | cytosol | 2.3.1.-, 2.3.1.183 | svc:STVA_27230 | -

Subsystem: Phosphonate and phosphinate metabolism